Cardiolipin Biosynthesis CL(10:0/10:0/16:1(9Z)/24:0) (SMP0002773, PW003571)

Organism: Saccharomyces cerevisiae
Category: Metabolite Pathway / Metabolic

Description:
The biosynthesis of cardiolipin (CL) begins in the endoplasmic reticulum. Glycerone phosphate interacts with an NADPH resulting in the release of NADP and glycerol 3-phosphate. Glycerol 3-phosphate reacts with glycerol-3-phosphate O-acyltransferase resulting in the release of 1-acyl-sn-glycerol 3-phosphate (lysophosphatidic acid or LysoPA). The resulting compound reacts with an acyl-CoA via lysophosphatidate acyltransferase, resulting in the release of a phosphatidic acid (PA or 1,2-diacyl-sn-glycerol 3-phosphate). Phosphatidic acid is transported to the mitochondrial outer membrane. Once in, it gets transported into the mitochondrial inner membrane. The phosphatidic acid reacts with cytidine triphosphate through a phosphatidate cytidyltransferase resulting in the release of a CDP-diacylglycerol (CDP-DG). The resulting compound reacts with a glycerol 3-phosphate through a CDP-diacylglycerol-glycerol-3-phosphate 3-phosphatidyltransferase resulting in the release of cytidine monophosphate and phosphatidylglycerophosphate (PGP). PGP reacts with phosphatidylglycerophosphatase GEP4 resulting in the release of phosphatidylglycerol (PG). PG reacts with a CDP-DG through a cardiolipin synthase resulting in the release of CL and cytidine monophosphate. Cardiolipin remodelling begins with the removal of an acyl chain to form 1-monolysocardiolipin (1-MLCL) via the lipase Cld1p. This is followed by the enzyme Taz1p transferring an acyl chain from a phospholipid (e.g. phosphatidylcholine) to reform cardiolipin.

Reactions and transport:
1. Hydrogen Ion + Glycerone phosphate + NADPH => NADP + Glycerol 3-phosphate
2. (2E)-Hexadecenoyl-CoA + Glycerol 3-phosphate => Coenzyme A + 1-palmitoylglycerol 3-phosphate; catalyst: Glycerol-3-phosphate O-acyltransferase (GPT2, SCT1)
3. Palmityl-CoA + 1-palmitoylglycerol 3-phosphate => Coenzyme A + PA(10:0/10:0); catalyst: oleoyl-CoA: lysophosphatidate acyltransferase (LOA1, ALE1, TGL4, SLC1, TGL5)
4. Transport: PA(10:0/10:0) [Mitochondrial Outer Membrane] => PA(10:0/10:0) [Inner Membrane]; transporter: Ups1/Mdm35p heterodimer (UPS1, MDM35)
5. Transport: PA(10:0/10:0) [Endoplasmic Reticulum] => PA(10:0/10:0) [Mitochondrial Outer Membrane]; transporter: ERMES COMPLEX (MMM1, MDM12, MDM10, MDM34)
6. Cytidine triphosphate + Hydrogen Ion + PA(10:0/10:0) => CDP-DG(10:0/10:0) + Pyrophosphate; catalyst: Phosphatidate cytidylyltransferase (CDS1, TAM41); EC 2.7.7.41
7. CDP-DG(10:0/10:0) + Glycerol 3-phosphate => Cytidine monophosphate + PGP(10:0/10:0) + Hydrogen Ion; catalyst: CDP-diacylglycerol--glycerol-3-phosphate 3-phosphatidyltransferase (PGS1); EC 2.7.8.5
8. PGP(10:0/10:0) + Water => PG(10:0/10:0) + Phosphate; catalyst: Phosphatidylglycerophosphatase GEP4, mitochondrial (GEP4); EC 3.1.3.27
9. PG(10:0/10:0) + CDP-DG(16:1(9Z)/24:0) => Cytidine monophosphate + Hydrogen Ion + CL(10:0/10:0/16:1(9Z)/24:0); catalyst: Cardiolipin synthase (CMP-forming) (CRD1); EC 2.7.8.41
10. CL(10:0/10:0/16:1(9Z)/24:0) => CL(10:0/10:0/16:1(9Z)/24:0) (the change is not specified)
11. CL(10:0/10:0/16:1(9Z)/24:0) => 1-MLCL(0:0/10:0/10:0/16:1(9Z)); catalyst: lipase Cldp1 (CENPK1137D_3078)
12. 1-MLCL(0:0/10:0/10:0/16:1(9Z)) => 2-MLCL(10:0/10:0/16:1(9Z)/0:0)
13. 2-MLCL(10:0/10:0/16:1(9Z)/0:0) => 2-MLCL(10:0/10:0/16:1(9Z)/0:0) (the change is not specified)
14. 2-MLCL(10:0/10:0/16:1(9Z)/0:0) => CL(10:0/10:0/16:1(9Z)/24:0); catalyst: transacylase Taz1p (CENPK1137D_1833)

Proteins:
Glycerol-3-phosphate O-acyltransferase 2 (GPT2, P36148); Glycerol-3-phosphate O-acyltransferase 1 (SCT1, P32784); acyl-CoA:lyso-phospholipid acyltransferase (ALE1, Q08548); Probable 1-acyl-sn-glycerol-3-phosphate acyltransferase (SLC1, P33333); Lipase 4 (TGL4, P36165); Lysophosphatidic acid:oleoyl-CoA acyltransferase 1 (LOA1, Q06508); Lipase 5 (TGL5, Q12043); CDP-diacylglycerol--glycerol-3-phosphate 3-phosphatidyltransferase (PGS1, P25578); Phosphatidate cytidylyltransferase, mitochondrial (TAM41, P53230); Phosphatidylglycerophosphatase GEP4, mitochondrial (GEP4, P38812); Protein UPS1, mitochondrial (UPS1, Q05776); Mitochondrial distribution and morphology protein 34 (MDM34, P53083); Phosphatidate cytidylyltransferase (CDS1, P38221); Mitochondrial distribution and morphology protein 35 (MDM35, O60200); Maintenance of mitochondrial morphology protein 1 (MMM1, P41800); Mitochondrial distribution and morphology protein 10 (MDM10, P18409); Mitochondrial distribution and morphology protein 12 (MDM12, Q92328); Cardiolipin synthase (CMP-forming) (CRD1, Q07560); lipase Cldp1 (CENPK1137D_3078, N1P9W4); transacylase Taz1p (CENPK1137D_1833, N1NWI7)

Metabolites:
(2E)-Hexadecenoyl-CoA; 1-MLCL(0:0/10:0/10:0/16:1(9Z)); 1-palmitoylglycerol 3-phosphate; 2-MLCL(10:0/10:0/16:1(9Z)/0:0); CDP-DG(10:0/10:0); CDP-DG(16:1(9Z)/24:0); CL(10:0/10:0/16:1(9Z)/24:0); Coenzyme A; Cytidine monophosphate; Cytidine triphosphate; Glycerol 3-phosphate; Glycerone phosphate; Hydrogen Ion; NADP; NADPH; PA(10:0/10:0); PG(10:0/10:0); PGP(10:0/10:0); Palmityl-CoA; Phosphate; Pyrophosphate; Water

References:
PMID 8196651, PMID 7961476, PMID 15210723, PMID 7476212, PMID 8789261, PMID 9169874, PMID 11544256, PMID 8196765, PMID 24374639, PMID 7608137, PMID 1332308, PMID 8972579, PMID 8203164